iCHO_K1_used (KontoravdiLab/Bilevel-strain-design): BIOTIN METABOLISM
Organism: an organism or community that the file does not name
12 reactions and 2 genes.

- H2O + Biocytin -> Biotin + L-lysinium(1+) in the nucleus. biotinidase (biotin), nuclear (EC 3.5.1.12), encoded by 100755324.
- H2O + Biocytin -> Biotin + L-lysinium(1+) in the extracellular space. biotinidase (biotin), extracellular (EC 3.5.1.12), encoded by 100755324.
- proton + ATP(4-) + Biotin -> Diphosphate(3-) + biotinyl-5'-AMP(1-) in the cytosol. biotin-[acetyl-CoA-carboxylase] ligase (EC 6.2.1.11, 6.3.4.10, 6.3.4.11), encoded by 100752840.
- biotinyl-5'-AMP(1-) + Apocarboxylase (Lys residue) -> proton + AMP(2-) + Holocarboxylase (biotin covalent bound to Lys residue of apoC) in the cytosol. holocarboxylase synthestase (biotin protein ligase), encoded by 100752840.
- H2O + Holocarboxylase (biotin covalent bound to Lys residue of apoC) -> Biocytin + Apocarboxlase (no lys residue) in the cytosol. proteolysis of apoC-Lys-btn, no gene assigned.
- L-lysinium(1+) + Apocarboxlase (no lys residue) -> proton + H2O + Apocarboxylase (Lys residue) in the cytosol. Apocarboxylase formation, no gene assigned.
- H2O + Biocytin -> Biotin + L-lysinium(1+) in the cytosol. biotinidase (biotin) (EC 3.5.1.12), encoded by 100755324.
- proton + ATP(4-) + Biotin -> Diphosphate(3-) + biotinyl-5'-AMP(1-) in the mitochondrion. biotin-[acetyl-CoA-carboxylase] ligase, mitochondrial (EC 6.2.1.11, 6.3.4.10, 6.3.4.11), encoded by 100752840.
- biotinyl-5'-AMP(1-) + Apocarboxylase (Lys residue) -> proton + AMP(2-) + Holocarboxylase (biotin covalent bound to Lys residue of apoC) in the mitochondrion. holocarboxylase synthestase (biotin protein ligase), mitochondrial, encoded by 100752840.
- H2O + Holocarboxylase (biotin covalent bound to Lys residue of apoC) -> Biocytin + Apocarboxlase (no lys residue) in the mitochondrion. proteolysis of apoC-Lys-btn, mitochondrial, no gene assigned.
- L-lysinium(1+) + Apocarboxlase (no lys residue) -> proton + H2O + Apocarboxylase (Lys residue) in the mitochondrion. Apocarboxylase formation, mitochondrial, no gene assigned.
- H2O + Biocytin -> Biotin + L-lysinium(1+) in the mitochondrion. biotinidase (biotin), mitochondrial (EC 3.5.1.12), encoded by 100755324.

Genes: 100752840, 100755324